A KEGG organism pathway
Organism: Methanococcus maripaludis DSM 2067 (Prokaryotes > Archaea > Methanobacteriota > Methanococcus)
Genes are placed on KEGG's reference pathway by orthology. The organism may not use every step.

Reactions:
D-Mannose 6-phosphate <=> D-Mannose 1-phosphate (R01818, EC 5.4.2.8). Catalysed by phosphomannomutase: algC (MMJJ_14670).
D-Fructose 1,6-bisphosphate => D-Fructose 6-phosphate. D-Fructose 1,6-bisphosphate + H2O <=> D-Fructose 6-phosphate + Orthophosphate (R00762, EC 3.1.3.11). Catalysed by fructose 1,6-bisphosphate aldolase/phosphatase: MMJJ_07410.
D-Fructose 1,6-bisphosphate <=> D-Glyceraldehyde 3-phosphate. D-Fructose 1,6-bisphosphate <=> Glycerone phosphate + D-Glyceraldehyde 3-phosphate (R01068, EC 4.1.2.13). Catalysed by fructose 1,6-bisphosphate aldolase/phosphatase: MMJJ_07410; fructose-bisphosphate aldolase / 6-deoxy-5-ketofructose 1-phosphate synthase: fbaB (MMJJ_07650); fructose-bisphosphate aldolase / 2-amino-3,7-dideoxy-D-threo-hept-6-ulosonate synthase: griI (MMJJ_02920).
D-Glyceraldehyde 3-phosphate <=> Glycerone phosphate (R01015, EC 5.3.1.1). Catalysed by triosephosphate isomerase (TIM): tpiA (MMJJ_02910).
D-Fructose 1-phosphate <=> Glycerone phosphate + D-Glyceraldehyde (R02568, EC 4.1.2.13). Catalysed by fructose 1,6-bisphosphate aldolase/phosphatase: MMJJ_07410; fructose-bisphosphate aldolase / 6-deoxy-5-ketofructose 1-phosphate synthase: fbaB; fructose-bisphosphate aldolase / 2-amino-3,7-dideoxy-D-threo-hept-6-ulosonate synthase: griI.
L-Fuculose 1-phosphate => (S)-Lactaldehyde + Glycerone phosphate. L-Fuculose 1-phosphate <=> Glycerone phosphate + (S)-Lactaldehyde (R02262, EC 4.1.2.17). Catalysed by L-fuculose-phosphate aldolase: fucA (MMJJ_16580).

Name of this pathway: Fructose and mannose metabolism - Methanococcus maripaludis DSM 2067
KEGG pathway mmad00051
Class: Metabolism > Carbohydrate metabolism
